Purine and Pyrimidine Biosynthesis in an organism or community that the file does not name
Subsystem of ModelinRefCondition (bgoli/cbmpy-dev), a genome-scale metabolic model of an organism or community that the file does not name. It holds 17 reactions.
The model file names no subsystems; reactions are grouped by the subsystem or pathway that their identifiers have in BiGG, VMH, KEGG or MetaCyc, so a group may be only a fragment of its pathway.

1. CTP synthase (glutamine), EC 6.3.4.2
   ATP + H2O + L-Glutamine + UTP => ADP + 2 H+ + Phosphate + L-Glutamate + CTP  (cytosol)

2. aspartate carbamoyltransferase, EC 2.1.3.2
   L-Aspartate + Carbamoyl phosphate => H+ + Phosphate + N-Carbamoyl-L-aspartate  (cytosol)

3. dihydroorotase, EC 3.5.2.3
   H2O + (S)-Dihydroorotate <=> H+ + N-Carbamoyl-L-aspartate  (cytosol)

4. adenylosuccinate lyase, EC 4.3.2.2
   (S)-2-[5-Amino-1-(5-phospho-D-ribosyl)imidazole-4-carboxamido]succinate <=> 5-Amino-1-(5-Phospho-D-ribosyl)imidazole-4-carboxamide + Fumarate  (cytosol)

5. phosphoribosylaminoimidazolecarboxamide formyltransferase, EC 2.1.2.3
   5-Amino-1-(5-Phospho-D-ribosyl)imidazole-4-carboxamide + 10-Formyltetrahydrofolate <=> 5-Formamido-1-(5-phospho-D-ribosyl)imidazole-4-carboxamide + 5,6,7,8-Tetrahydrofolate  (cytosol)

6. IMP cyclohydrolase, EC 2.1.2.3, 3.5.4.10
   H2O + IMP <=> 5-Formamido-1-(5-phospho-D-ribosyl)imidazole-4-carboxamide  (cytosol)

7. phosphoribosylglycinamide formyltransferase, EC 2.1.2.2
   10-Formyltetrahydrofolate + N1-(5-Phospho-D-ribosyl)glycinamide <=> H+ + 5,6,7,8-Tetrahydrofolate + N2-Formyl-N1-(5-phospho-D-ribosyl)glycinamide  (cytosol)

8. phosphoribosylformylglycinamidine synthase, EC 6.3.5.3
   ATP + H2O + L-Glutamine + N2-Formyl-N1-(5-phospho-D-ribosyl)glycinamide => ADP + H+ + Phosphate + L-Glutamate + 2-(Formamido)-N1-(5-phospho-D-ribosyl)acetamidine  (cytosol)

9. phosphoribosylaminoimidazole synthase, EC 6.3.3.1
   ATP + 2-(Formamido)-N1-(5-phospho-D-ribosyl)acetamidine => ADP + 2 H+ + Phosphate + 5-amino-1-(5-phospho-D-ribosyl)imidazole  (cytosol)

10. adenylsuccinate lyase, EC 4.3.2.2
   N6-(1,2-Dicarboxyethyl)-AMP <=> AMP + Fumarate  (cytosol)

11. IMP dehydrogenase, EC 1.1.1.205
   NAD+ + H2O + IMP => H+ + NADH + Xanthosine 5'-phosphate  (cytosol)

12. GMP synthase, EC 6.3.5.2
   ATP + Ammonium + Xanthosine 5'-phosphate => 2 H+ + Diphosphate + AMP + GMP  (cytosol)

13. GMP synthase, EC 6.3.5.2
   ATP + H2O + L-Glutamine + Xanthosine 5'-phosphate => 2 H+ + Diphosphate + L-Glutamate + AMP + GMP  (cytosol)

14. adenylosuccinate synthase, EC 6.3.4.4
   GTP + L-Aspartate + IMP => 2 H+ + Phosphate + N6-(1,2-Dicarboxyethyl)-AMP + GDP  (cytosol)

15. orotidine-5'-phosphate decarboxylase, EC 4.1.1.23
   H+ + Orotidine 5'-phosphate => CO2 + UMP  (cytosol)

16. orotate phosphoribosyltransferase, EC 2.4.2.10
   Diphosphate + Orotidine 5'-phosphate <=> 5-Phospho-alpha-D-ribose 1-diphosphate + Orotate  (cytosol)

17. glutamine phosphoribosyldiphosphate amidotransferase, EC 2.4.2.14
   H2O + L-Glutamine + 5-Phospho-alpha-D-ribose 1-diphosphate => Diphosphate + L-Glutamate + 5-Phospho-beta-D-ribosylamine  (cytosol)